Cardiolipin Biosynthesis CL(a-13:0/i-12:0/a-13:0/i-22:0)[rac] (SMP0430331)

Organism: Mus musculus
Category: Metabolite Pathway / Metabolic

Description
Cardiolipin (CL) is an important component of the inner mitochondrial membrane where it constitutes about 20% of the total lipid composition. It is essential for the optimal function of numerous enzymes that are involved in mitochondrial energy metabolism (Wikipedia). Cardiolipin biosynthesis occurs mainly in the mitochondria, but there also exists an alternative synthesis route for CDP-diacylglycerol that takes place in the endoplasmic reticulum. This second route may supplement this pathway. All membrane-localized enzymes are coloured dark green in the image. First, dihydroxyacetone phosphate (or glycerone phosphate) from glycolysis is used by the cytosolic enzyme glycerol-3-phosphate dehydrogenase [NAD(+)] to synthesize sn-glycerol 3-phosphate. Second, the mitochondrial outer membrane enzyme glycerol-3-phosphate acyltransferase esterifies an acyl-group to the sn-1 position of sn-glycerol 3-phosphate to form 1-acyl-sn-glycerol 3-phosphate (lysophosphatidic acid or LPA). Third, the enzyme 1-acyl-sn-glycerol-3-phosphate acyltransferase converts LPA into phosphatidic acid (PA or 1,2-diacyl-sn-glycerol 3-phosphate) by esterifying an acyl-group to the sn-2 position of the glycerol backbone. PA is then transferred to the inner mitochondrial membrane to continue cardiolipin synthesis. Fourth, magnesium-dependent phosphatidate cytidylyltransferase catalyzes the conversion of PA into CDP-diacylglycerol. Fifth, CDP-diacylglycerol--glycerol-3-phosphate 3-phosphatidyltransferase synthesizes phosphatidylglycerophosphate (PGP). Sixth, phosphatidylglycerophosphatase and protein-tyrosine phosphatase dephosphorylates PGP to form phosphatidylglycerol (PG). Last, cardiolipin synthase catalyzes the synthesis of cardiolipin by transferring a phosphatidyl group from a second CDP-diacylglycerol to PG. It requires a divalent metal cation cofactor.

Proteins
Glycerol-3-phosphate dehydrogenase [NAD(+)], cytoplasmic (Gpd1, P13707); 1-Acyl-sn-glycerol-3-phosphate acyltransferase epsilon (Agpat5, Q9D1E8); Phosphatidate cytidylyltransferase 2 (Cds2, Q99L43); CDP-diacylglycerol--glycerol-3-phosphate 3-phosphatidyltransferase, mitochondrial (Pgs1, Q8BHF7); Phosphatidylglycerophosphatase and protein-tyrosine phosphatase 1 (Ptpmt1, Q66GT5)

Metabolites
Anteisotridecanoyl-CoA; CDP-DG(a-13:0/i-12:0); CDP-DG(a-13:0/i-22:0); Cytidine monophosphate; Cytidine triphosphate; Dihydroxyacetone phosphate; Glycerol 3-phosphate; Isododecanoyl-CoA; LysoPA(a-13:0/0:0); NAD; NADH; PA(a-13:0/i-12:0); PG(16:0/16:0); PGP(a-13:0/i-12:0)

Reactions among these elements
1. Dihydroxyacetone phosphate + NADH => Glycerol 3-phosphate + NAD; catalyst: Glycerol-3-phosphate dehydrogenase [NAD(+)], cytoplasmic (Gpd1)
2. Anteisotridecanoyl-CoA + Glycerol 3-phosphate => Coenzyme A + LysoPA(a-13:0/0:0); catalyst: Glycerol-3-phosphate acyltransferase
3. LysoPA(a-13:0/0:0) + Isododecanoyl-CoA => PA(a-13:0/i-12:0) + Coenzyme A; catalyst: 1-Acyl-sn-glycerol-3-phosphate acyltransferase epsilon
4. Cytidine triphosphate + PA(a-13:0/i-12:0) => Pyrophosphate + CDP-DG(a-13:0/i-12:0); catalyst: Phosphatidate cytidylyltransferase 2
5. CDP-DG(a-13:0/i-12:0) + Glycerol 3-phosphate => PGP(a-13:0/i-12:0) + Cytidine monophosphate; catalyst: CDP-diacylglycerol--glycerol-3-phosphate 3-phosphatidyltransferase, mitochondrial

References
PMID 3027100, PMID 3755721, PMID 3015943, PMID 1721057, PMID 16682971, PMID 16141072